Exchange/demand reaction in Latilactobacillus curvatus
Subsystem of Latilactobacillus_curvatus_ELA204033_testmultiplegenomes (TheMEMOLab/SalmonMicrobialGenomeAtlas_SMGA), a genome-scale metabolic model of Latilactobacillus curvatus. It holds 100 reactions.
The model file names no subsystems; reactions are grouped by the subsystem or pathway that their identifiers have in BiGG, VMH, KEGG or MetaCyc, so a group may be only a fragment of its pathway.

1. DM_atp_c_
   ATP + H2O => ADP + Phosphate + H+  (cytosol)

Boundary reactions, extracellular space, both ways: 1,2-Diacyl-sn-glycerol (dioctadecanoyl, n-C18:0); 26dap_M; 4-Hydroxybenzoate; Acetate; N-Acetyl-D-glucosamine; Adenosine; S-Ribosyl-L-homocysteine; L-Alanine; Allantoin; S-Adenosyl-L-methionine; D Arabinose; L-Arabinose; Arbutin; L-Arginine; ARSENOBETAINE C5H11AsO2; L-Asparagine; L-Aspartate; Biotin; Calcium; Cob(I)alamin; Cadmium; Cellobiose; Choline; Choline sulfate; Chorismate; Chloride; CO2; Co2+; L-Carnitine; Cytosine; ctbt; Copper; L-Cysteine; Dodecanoate (n-C12:0); Iron (Fe3+); Folate; D-Fructose; Galactitol; D-Glucosamine; butb; D-Glucose; D-Gluconate; L-Glutamine; L-Glutamate; Glycine; Glycine betaine; Glycerol; glycys; H+; Hydrogen; H2O; Mercury charged 2; L-Histidine; L-Isoleucine; Potassium; L-Leucine; L-Lysine; Maltose; D-Mannose; Methanol; D-Methionine; L-Methionine; L-methionine-R-sulfoxide; L-Methionine Sulfoxide; Magnesium; Manganese; D-Mannitol; Sodium; Nicotinate; O2; Ornithine; Pb; L-Phenylalanine; Protoheme; Phosphate; Pimelate; pnto_R; L-Proline; Putrescine; Pyridoxal; D-Ribose; Riboflavin; Salicin; D-Sorbitol; L-Serine; Sulfate; Spermidine; Sucrose; Thiamin; L-Threonine; Trehalose; L-Tryptophan; Tetradecanoate (n-C14:0); L-Tyrosine; Uracil; L-Valine; Xanthine; Zinc.

Boundary reactions, cytosol, both ways: Biomass: total.